SRR9205885.asm1 (Gibbons-Lab/2021_microbiome_course_data): Cofactor and Prosthetic Group Metabolism
Organism: an organism or community that the file does not name
21 reactions and 25 genes.
The model file names no subsystems; reactions are grouped by the subsystem or pathway that their identifiers have in BiGG, VMH, KEGG or MetaCyc, so a group may be only a fragment of its pathway.

1. Alkaline phosphatase (Dihydroneopterin)
   2-Amino-4-hydroxy-6-(erythro-1,2,3-trihydroxypropyl)dihydropteridine triphosphate + 3 H2O → Dihydroneopterin + 2 H+ + 3 Phosphate  (cytosol)
   Genes: k141_47_351

2. GTP cyclohydrolase II
   GTP + 3 H2O → 2 5 Diamino 6 hydroxy 4 5 phosphoribosylamino pyrimidine + Formate + 2 H+ + Diphosphate  (cytosol)
   Genes: k141_45_7

3. ATP:GTP 3'-diphosphotransferase, EC 2.7.6.5
   ATP + GTP → AMP + Guanosine 3'-diphosphate 5'-triphosphate + H+  (cytosol)
   Genes: k141_51_129
   Rhea 22088, 22089; KEGG R00429; MetaNetX MNXR100457

4. 6-hydroxymethyl-dihydropterin pyrophosphokinase
   6-hydroxymethyl dihydropterin + ATP → 6-hydroxymethyl-dihydropterin pyrophosphate + AMP + H+  (cytosol)
   Genes: k141_64_115

5. Lipoate-ATP adenylate transferase
   ATP + H+ + Lipoate → Lipoyl-AMP + Diphosphate  (cytosol)
   Genes: k141_9_30

6. Nicotinamide ribonucleotide phosphohydrolase
   H2O + NMN → Phosphate + N Ribosylnicotinamide  (cytosol)
   Genes: k141_5_57

7. Purine-nucleoside phosphorylase
   Phosphate + N Ribosylnicotinamide ⇌ Nicotinamide + Alpha-D-Ribose 1-phosphate + H+  (cytosol)
   Genes: k141_12_14

8. Nucleotide phosphatase
   Nicotinate D-ribonucleoside + Phosphate ⇌ Nicotinate + Alpha-D-Ribose 1-phosphate + H+  (cytosol)
   Genes: k141_12_14

9. Pantothenate synthase
   Beta-Alanine + ATP + (R)-Pantoate → AMP + (R)-Pantothenate + Diphosphate + H+  (cytosol)
   Genes: k141_20_17

10. Phosphopantothenate-cysteine ligase
   D-4'-Phosphopantothenate + CTP + L-Cysteine → N-((R)-4-Phosphopantothenoyl)-L-cysteine + CMP + Diphosphate + H+  (cytosol)
   Genes: k141_28_6

11. Pyridoxal kinase
   ATP + Pyridoxal → ADP + Pyridoxal 5'-phosphate + H+  (cytosol)
   Genes: k141_0_99

12. Riboflavin kinase
   ATP + Riboflavin C17H20N4O6 → ADP + FMN C17H19N4O9P + H+  (cytosol)
   Genes: k141_5_93

13. FMN adenylyltransferase
   ATP + FMN C17H19N4O9P + H+ → FAD + Diphosphate  (cytosol)
   Genes: k141_5_93

14. Riboflavin synthase
   4-(1-D-Ribitylamino)-5-aminouracil + 3,4-dihydroxy-2-butanone 4-phosphate → 6,7-Dimethyl-8-(1-D-ribityl)lumazine + 2 H2O + Phosphate  (cytosol)
   Genes: k141_20_38

15. Staphyloferrin A Mediated Iron Acquisition
   Fe2+ + Staphyloferrin A ⇌ Iron bound extracellular staphyloferrin A  (extracellular space)
   Genes: k141_65_310

16. Staphyloferrin B Mediated Iron Acquisition
   Fe2+ + Staphyloferrin B ⇌ Iron bound extracellular staphyloferrin B  (extracellular space)
   Genes: k141_65_310

17. Superoxide dismutase
   2 Superoxide anion + 2 H+ → Hydrogen peroxide + O2  (cytosol)
   Genes: k141_54_266

18. Hydrogen peroxide reductase (thioredoxin), EC 1.11.1.15, 1.11.1.16
   Hydrogen peroxide + Reduced thioredoxin → 2 H2O + Oxidized thioredoxin  (cytosol)
   Genes: k141_19_47 or k141_51_155 or k141_54_10 or k141_5_369 or k141_65_120 or (k141_19_47 and k141_37_75) or (k141_19_47 and k141_51_155) or (k141_37_75 and k141_65_120) or (k141_51_155 and k141_5_369) or (k141_19_47 and k141_51_155 and k141_5_369) or (k141_5_369 and k141_5_370 and k141_65_120)
   MetaNetX MNXR104815

19. Glycine-cleavage complex
   GcvH N6-(lipoyl)lysine + Glycine + H+ → CO2 + S-Aminomethyldihydrolipoylprotein (gcvH)  (cytosol)
   Genes: k141_5_80 and k141_76_273

20. Glycine cleavage complex
   S-Aminomethyldihydrolipoylprotein (gcvH) + 5,6,7,8-Tetrahydrofolate → Dihydrolipolprotein (gcvH) + 5,10-Methylenetetrahydrofolate + Ammonium  (cytosol)
   Genes: k141_37_99 and k141_5_80

21. Glycine-cleavage complex
   Dihydrolipolprotein (gcvH) + NAD+ ⇌ GcvH N6-(lipoyl)lysine + H+ + NADH  (cytosol)
   Genes: k141_5_80 and k141_9_29

Genes: k141_47_351, k141_5_93, k141_5_80, k141_76_273, k141_37_99, k141_9_29, k141_45_7, k141_51_129, k141_64_115, k141_9_30, k141_5_57, k141_12_14, k141_20_17, k141_28_6, k141_0_99, k141_20_38, k141_65_310, k141_54_266, k141_19_47, k141_51_155, k141_54_10, k141_5_369, k141_65_120, k141_37_75, k141_5_370